A KEGG organism pathway
Organism: Picosynechococcus sp. PCC 7003 (Prokaryotes > Bacteria > Cyanobacteriota > Picosynechococcus)
Derived from the reference map by orthology, which does not show that the pathway is active here.

Interactions and regulation (reference wiring, genes placed by orthology)
  Sulfate/Thiosulfate is linked to the complex of AWQ21_04010 [cysA] + AWQ21_04005 [cysW] + AWQ21_04000 [cysU] (relation type not given).
  Orthophosphate is linked to the complex of AWQ21_09100 [pstB] + AWQ21_13100 [pstA] + AWQ21_13105 [pstC] + AWQ21_06920 [pstS]/AWQ21_13110 [pstS] (relation type not given).
  HCO3- is linked to the complex of AWQ21_15320 [cmpD] + AWQ21_15315 [cmpC] (relation type not given).
  Nitrate/Nitrite/Cyanate is linked to the complex of AWQ21_05335 [nrtC] + AWQ21_05340 [nrtB] + AWQ21_05345 [nrtA]/AWQ21_05950 [nrtA] (relation type not given).
  Orthophosphoric monoester is linked to the complex of AWQ21_03580 [phnC] + AWQ21_03805 [phnE] + AWQ21_01725 [phnD] (relation type not given).
  Lipopolysaccharide is linked to the complex of AWQ21_02175 [wzt]/AWQ21_10260 [wzt] + AWQ21_02185 [wzm]/AWQ21_10245 [wzm] (relation type not given).
  Fe3+ is linked to the complex of AWQ21_05270 [afuC]/AWQ21_15380 [afuC] + AWQ21_07005 [afuB]/AWQ21_15375 [afuB] + AWQ21_11955 [afuA]/AWQ21_15370 [afuA] (relation type not given).
  Molybdate is linked to the complex of AWQ21_10645 [modB] + AWQ21_06950 [modA] (relation type not given).
  Lipopolysaccharide is linked to the complex of AWQ21_03860 [lptB] + AWQ21_04500 [lptG]/AWQ21_12395 [lptG] (relation type not given).
  Maltose/Maltodextrin is linked to AWQ21_08580 [msmX]/AWQ21_11705 [msmX] (relation type not given).
  Galactose oligosaccharide/Cyclomaltodextrin/Maltodextrin is linked to AWQ21_08580 [msmX]/AWQ21_11705 [msmX] (relation type not given).
  L-Valine/L-Leucine/L-Isoleucine is linked to the complex of AWQ21_08610 [livF] + livG + AWQ21_10695 [livM] + AWQ21_10700 [livH] + AWQ21_09275 [livK] (relation type not given).
  Melibiose/Raffinose/Isomaltotriose is linked to AWQ21_08580 [msmX]/AWQ21_11705 [msmX] (relation type not given).
  Mannitol/D-Sorbitol is linked to AWQ21_08580 [msmX]/AWQ21_11705 [msmX] (relation type not given).
  Glycine/L-Alanine/L-Glutamine is linked to the complex of AWQ21_14195 [natE] + AWQ21_07300 [natA] + AWQ21_11650 [natD] + AWQ21_10660 [natC] + AWQ21_11140 [natB] (relation type not given).
  Urea is linked to the complex of AWQ21_07915 [urtE] + AWQ21_02070 [urtD] + AWQ21_02075 [urtC] + AWQ21_02080 [urtB] (relation type not given).
  Sucrose/Maltose/alpha,alpha-Trehalose is linked to the complex of AWQ21_08575 [aglE] + AWQ21_08580 [msmX]/AWQ21_11705 [msmX] + AWQ21_08565 [aglG] + AWQ21_08570 [aglF] (relation type not given).
  Cellobiose is linked to AWQ21_08580 [msmX]/AWQ21_11705 [msmX] (relation type not given).
  Chitobiose is linked to the complex of AWQ21_06390 [chiG] + AWQ21_00665 [chiF] + AWQ21_02785 [chiE] (relation type not given).
  alpha-1,5-L-Arabinobiose/alpha-1,5-L-Arabinotriose/alpha-1,5-L-Arabinotetraose is linked to AWQ21_08580 [msmX]/AWQ21_11705 [msmX] (relation type not given).
  Chitobiose is linked to AWQ21_08580 [msmX]/AWQ21_11705 [msmX] (relation type not given).
  Phospholipid is linked to the complex of AWQ21_13670 [mlaF] + AWQ21_06955 [mlaE]/AWQ21_12620 [mlaE] + AWQ21_13675 [mlaD] (relation type not given).
  Manganese is linked to the complex of AWQ21_09815 [mntA] + AWQ21_09820 [mntB] + AWQ21_09810 [mntC] (relation type not given).
  D-Glucose/D-Mannose is linked to AWQ21_08580 [msmX]/AWQ21_11705 [msmX] (relation type not given).
  Zinc cation is linked to the complex of AWQ21_11990 [znuC] + AWQ21_11995 [znuB] + AWQ21_11985 [znuA] (relation type not given).
  Biotin is linked to AWQ21_01590 [bioY] (relation type not given).
  Biotin is linked to the complex of AWQ21_10900 [ecfT] + AWQ21_00775 [ecfA1] + AWQ21_01590 [bioY] + AWQ21_13645 [ecfA2] (relation type not given).

Genes
  AWQ21_03990: sulfate-binding protein [K23163]
  AWQ21_04000: sulfate ABC transporter permease subunit CysT [K02046]
  AWQ21_04005: sulfate ABC transporter permease subunit CysW [K02047]
  AWQ21_04010: sulfate ABC transporter ATP-binding protein [K02045; EC 7.3.2.3]
  AWQ21_05345: taurine ABC transporter substrate-binding protein [K15576]
  AWQ21_05950: hypothetical protein [K15576]
  AWQ21_05340: nitrate ABC transporter, permease protein [K15577]
  AWQ21_05335: sulfate ABC transporter ATP-binding protein [K15578; EC 7.3.2.4]
  AWQ21_15315: bacitracin ABC transporter ATP-binding protein [K11952; EC 7.3.2.-]
  AWQ21_15320: bacitracin ABC transporter ATP-binding protein [K11953; EC 7.3.2.-]
  AWQ21_06950: molybdate ABC transporter substrate-binding protein [K02020]
  AWQ21_10645: molybdenum ABC transporter permease subunit [K02018]
  AWQ21_11955: Fe(3+) ABC transporter substrate-binding protein [K02012]
  AWQ21_15370: ABC transporter substrate-binding protein [K02012]
  AWQ21_07005: iron ABC transporter permease [K02011]
  AWQ21_15375: hypothetical protein [K02011]
  AWQ21_05270: ABC transporter [K02010; EC 7.2.2.7]
  AWQ21_15380: ABC transporter [K02010; EC 7.2.2.7]
  AWQ21_08580: glycerol-3-phosphate ABC transporter ATP-binding protein [K10112; EC 7.5.2.-]
  AWQ21_11705: sugar ABC transporter ATP-binding protein [K10112; EC 7.5.2.-]
  AWQ21_08575: ABC transporter substrate-binding protein [K10232]
  AWQ21_08570: ABC transporter [K10233]
  AWQ21_08565: sugar ABC transporter permease [K10234]
  AWQ21_02785: ABC transporter substrate-binding protein [K17244]
  AWQ21_00665: lactose ABC transporter permease [K17245]
  AWQ21_06390: sugar ABC transporter permease [K17246]
  AWQ21_13675: mammalian cell entry protein [K02067]
  AWQ21_06955: ABC transporter permease [K02066]
  AWQ21_12620: transporter [K02066]
  AWQ21_13670: ABC transporter ATP-binding protein [K02065]
  AWQ21_06920: porin [K02040]
  AWQ21_13110: phosphate-binding protein [K02040]
  AWQ21_13105: phosphate ABC transporter permease subunit PstC [K02037]
  AWQ21_13100: phosphate ABC transporter, permease protein PstA [K02038]
  AWQ21_09100: phosphate ABC transporter ATP-binding protein [K02036; EC 7.3.2.1]
  AWQ21_01725: putative selenate ABC transporter substrate-binding protein [K02044]
  AWQ21_03805: phosphate ABC transporter permease [K02042]
  AWQ21_03580: ABC transporter ATP-binding protein [K02041; EC 7.3.2.2]
  AWQ21_09275: branched-chain amino acid ABC transporter substrate-binding protein [K01999]
  AWQ21_10700: flagellar biosynthesis protein FlgM [K01997]
  AWQ21_10695: branched-chain amino acid ABC transporter permease [K01998]
  livG (AWQ21_08605): high-affinity branched-chain amino acid ABC transporter ATP-binding protein LivG [K01995]
  AWQ21_08610: ABC transporter ATP-binding protein [K01996]
  AWQ21_11140: amino acid ABC transporter substrate-binding protein [K11954]
  AWQ21_10660: branched-chain amino acid ABC transporter [K11955]
  AWQ21_11650: branched-chain amino acid ABC transporter permease [K11956]
  AWQ21_07300: ABC transporter ATP-binding protein [K11957]
  AWQ21_14195: ABC transporter ATP-binding protein [K11958]
  AWQ21_02080: branched-chain amino acid ABC transporter [K11960]
  AWQ21_02075: urea ABC transporter permease subunit UrtC [K11961]
  AWQ21_02070: urea ABC transporter ATP-binding protein UrtD [K11962]
  AWQ21_07915: urea ABC transporter ATP-binding subunit UrtE [K11963]
  AWQ21_09810: iron-binding protein [K11601]
  AWQ21_09820: hypothetical protein [K11602]
  AWQ21_09815: manganese transporter [K11603; EC 7.2.2.5]
  AWQ21_11985: cation ABC transporter substrate-binding protein [K09815]
  AWQ21_11995: hypothetical protein [K09816]
  AWQ21_11990: ABC transporter [K09817; EC 7.2.2.20]
  AWQ21_01590: biotin biosynthesis protein BioY [K03523]
  AWQ21_10900: hypothetical protein [K16785]
  AWQ21_00775: LuxR family transcriptional regulator [K16786; EC 7.-.-.-]
  AWQ21_13645: lytic murein transglycosylase [K16787; EC 7.-.-.-]
  AWQ21_02185: phosphate ABC transporter permease [K09690]
  AWQ21_10245: phosphate ABC transporter permease [K09690]
  AWQ21_02175: ABC transporter [K09691; EC 7.5.2.14]
  AWQ21_10260: polysaccharide/polyol phosphate ABC transporter ATP-binding protein [K09691; EC 7.5.2.14]
  AWQ21_04500: permease [K11720]
  AWQ21_12395: permease [K11720]
  AWQ21_03860: LPS export ABC transporter ATP-binding protein [K06861; EC 7.5.2.5]
  AWQ21_14045: hypothetical protein [K18889]
  AWQ21_03575: long-chain fatty acid--CoA ligase [K18890]

Name of this pathway: ABC transporters - Picosynechococcus sp. PCC 7003
KEGG pathway syl02010
Class: Environmental Information Processing > Membrane transport
